One subsystem of maranas_iVS941_09292015.sbml3 (dengxiao01/model_contorl), a genome-scale metabolic model of Methanosarcina acetivorans C2A: 5 reactions and 2 genes.
The model file names no subsystems; reactions are grouped by the subsystem or pathway that their identifiers have in BiGG, VMH, KEGG or MetaCyc, so a group may be only a fragment of its pathway.

1. mnxr145237c3, EC 2.7.6.3
   ATP + 6-hydroxymethyl-7,8-dihydropterin => H(+) + (7,8-dihydropterin-6-yl)methyl diphosphate + AMP  (cytoplasm)

2. mnxr151842c3, EC 3.1.3.1
   7,8-dihydroneopterin 3'-triphosphate + 3 H2O => 2 H(+) + a 7,8-dihydroneopterin + 3 phosphate  (cytoplasm)
   Genes: MA_RS22765

3. mnxr188454c3, EC 1.5.1.15, 3.5.4.9
   (6S)-10-formyltetrahydrofolate + H(+) <=> 5,10-methenyltetrahydrofolate + H2O  (cytoplasm)
   Genes: MA_RS18390

4. mnxr188458c3, EC 1.5.1.15, 1.5.1.5
   (6R)-5,10-methylene-5,6,7,8-tetrahydrofolate + NAD(+) => NADH + 5,10-methenyltetrahydrofolate  (cytoplasm)
   Genes: MA_RS18390

5. mnxr97400c3, EC 1.5.1.3, 1.5.1.33
   H(+) + folate + NADPH => 7,8-dihydrofolate + NADP(+)  (cytoplasm)

Subsystem: Folate Metabolism